Lipids in an organism or community that the file does not name
Subsystem of bin_15_metaspades (gzampieri/coco_paper), a genome-scale metabolic model of an organism or community that the file does not name. It holds 4 reactions and 4 genes.
The model file names no subsystems; reactions are grouped by the subsystem or pathway that their identifiers have in BiGG, VMH, KEGG or MetaCyc, so a group may be only a fragment of its pathway.

reaction | equation | compartment | EC | gene rule | PMID
Acetyl CoA C acyltransferase  decanoyl CoA | Acetyl-CoA + Decanoyl CoA <=> 3-Oxododecanoyl-CoA + CoA | cytosol | 2.3.1.16 | - | -
Acyl CoA dehydrogenase  2 methylbutnoyl CoA | O2 + 2 2-Methylbutanoyl-CoA => 2 H2O + 2 Trans-2-Methylbut-2-enoyl-CoA | cytosol | 1.3.99.2 | - | -
Acyl CoA dehydrogenase  decanoyl CoA | NAD+ + Decanoyl CoA <=> Trans-Dec-2-enoyl-CoA + H+ + NADH | cytosol | 1.1.1, 1.3.99.3 | bin_15_metaspades__23_7 | -
B-ketoacyl synthetase (n-C14:0) | Acetyl-CoA + 17 H+ + 6 Malonyl-CoA + 12 NADPH => 6 CO2 + 7 CoA + 5 H2O + 12 NADP+ + Tetradecanoate (n-C14:0) | cytosol | 2.3.1.41 | bin_15_metaspades__6_45 or (bin_15_metaspades__1_240 and bin_15_metaspades__4_153 and bin_15_metaspades__6_45) | -

Genes: bin_15_metaspades__23_7, bin_15_metaspades__6_45, bin_15_metaspades__1_240, bin_15_metaspades__4_153